One subsystem of EMBL GEMs Mycoplasma californicum ST 6, a genome-scale metabolic model of Mycoplasma californicum ST 6: 3 reactions.
The model file names no subsystems; reactions are grouped by the subsystem or pathway that their identifiers have in BiGG, VMH, KEGG or MetaCyc, so a group may be only a fragment of its pathway.

1. Mevalonate kinase  ctp, EC 2.7.1.36
   CTP + R Mevalonate -> CDP + H+ + R 5 Phosphomevalonate  (cytosol)

2. Phosphomevalonate kinase, EC 2.7.4.2
   ATP + R 5 Phosphomevalonate -> ADP + R 5 Diphosphomevalonate  (cytosol)

3. Diphosphomevalonate decarboxylase, EC 4.1.1.33
   ATP + R 5 Diphosphomevalonate -> ADP + CO2 + Isopentenyl diphosphate + Phosphate  (cytosol)

Subsystem: Sterol Biosynthesis